One subsystem of YT_bin_22_pep (JianfengLiu1/Biohydrogen_GEMs_iMeta), a genome-scale metabolic model of an organism or community that the file does not name: 21 reactions and 17 genes.
The model file names no subsystems; reactions are grouped by the subsystem or pathway that their identifiers have in BiGG, VMH, KEGG or MetaCyc, so a group may be only a fragment of its pathway.

1. Acetylglutamate kinase, EC 2.7.2.8
   N-Acetyl-L-glutamate + ATP → N-Acetyl-L-glutamyl 5-phosphate + ADP  (cytosol)
   Genes: YT_bin_22_GM000544

2. N-acetyl-g-glutamyl-phosphate reductase, EC 1.2.1.38
   N-Acetyl-L-glutamate 5-semialdehyde + NADP+ + Phosphate ⇌ N-Acetyl-L-glutamyl 5-phosphate + H+ + NADPH  (cytosol)
   Genes: YT_bin_22_GM000676

3. Acetylornithine deacetylase, EC 3.5.1.14, 3.5.1.16
   N2-Acetyl-L-ornithine + H2O → Acetate + Ornithine  (cytosol)
   Genes: YT_bin_22_GM002378 or YT_bin_22_GM004110

4. Ornithine carbamoyltransferase, EC 2.1.3.3
   Carbamoyl phosphate + Ornithine ⇌ L-Citrulline + H+ + Phosphate  (cytosol)
   Genes: YT_bin_22_GM002201

5. Argininosuccinate synthase, EC 6.3.4.5
   L-Aspartate + ATP + L-Citrulline → AMP + N(omega)-(L-Arginino)succinate + H+ + Diphosphate  (cytosol)
   Genes: YT_bin_22_GM000775

6. Argininosuccinate lyase, EC 4.3.2.1
   N(omega)-(L-Arginino)succinate ⇌ L-Arginine + Fumarate  (cytosol)
   Genes: YT_bin_22_GM000774

7. Ornithine transaminase, EC 2.6.1.13
   2-Oxoglutarate + Ornithine ⇌ L-Glutamate 5-semialdehyde + L-Glutamate  (cytosol)
   Genes: YT_bin_22_GM003987

8. L-glutamate 5-semialdehyde dehydratase (spontaneous)
   L-Glutamate 5-semialdehyde → 1-Pyrroline-5-carboxylate + H2O + H+  (cytosol)
   Genes: none (spontaneous)

9. 1-pyrroline-5-carboxylate dehydrogenase, EC 1.2.1.88, 1.5.1.12
   1-Pyrroline-5-carboxylate + 2 H2O + NAD+ → L-Glutamate + H+ + NADH  (cytosol)
   Genes: YT_bin_22_GM000798

10. Acetylornithine transaminase, EC 2.6.1.11
   N2-Acetyl-L-ornithine + 2-Oxoglutarate ⇌ N-Acetyl-L-glutamate 5-semialdehyde + L-Glutamate  (cytosol)
   Genes: YT_bin_22_GM000545

11. Glutamate 5-kinase, EC 2.7.2.11
   ATP + L-Glutamate → ADP + L-Glutamate 5-phosphate  (cytosol)
   Genes: YT_bin_22_GM000072

12. Glutamate 5 semialdehyde dehydrogenase, EC 1.2.1.41
   L-Glutamate 5-phosphate + H+ + NADH → L-Glutamate 5-semialdehyde + NAD+ + Phosphate  (cytosol)

13. Adenosylmethionine decarboxylase, EC 4.1.1.50
   S-Adenosyl-L-methionine + H+ → S-Adenosylmethioninamine + CO2  (cytosol)

14. Spermidine synthase, EC 2.5.1.16
   S-Adenosylmethioninamine + Putrescine → 5-Methylthioadenosine + H+ + Spermidine  (cytosol)

15. 5  methylthioadenosine phosphorylase, EC 2.4.2.28
   5-Methylthioadenosine + Phosphate → 5-Methylthio-5-deoxy-D-ribose 1-phosphate + Adenine  (cytosol)
   Genes: YT_bin_22_GM003535

16. 5-methylthioribose-1-phosphate isomerase, EC 5.3.1.23
   5-Methylthio-5-deoxy-D-ribose 1-phosphate ⇌ 5-Methylthio-5-deoxy-D-ribulose 1-phosphate  (cytosol)
   Genes: YT_bin_22_GM002648

17. Aminopeptidase (pro-gly)
   H2O + L-Prolinylglycine → Glycine + L-Proline  (cytosol)
   Genes: YT_bin_22_GM002226

18. Carbamoyl-phosphate synthase (glutamine-hydrolysing), EC 6.3.5.5
   2 ATP + L-Glutamine + H2O + Bicarbonate → 2 ADP + Carbamoyl phosphate + L-Glutamate + 2 H+ + Phosphate  (cytosol)
   Genes: YT_bin_22_GM000846 or YT_bin_22_GM000847

19. L hydroxyproline reductase  NADP, EC 1.5.1.12, 1.5.1.2
   L 1 Pyrroline 3 hydroxy 5 carboxylate + 2 H+ + NADPH ⇌ Trans 4 Hydroxy L proline + NADP+  (cytosol)

20. PY5CDHE
   L 1 Pyrroline 3 hydroxy 5 carboxylate + 2 H2O + NADP+ → L erythro 4 Hydroxyglutamate + H+ + NADPH  (cytosol)

21. L erythro 4 Hydroxyglutamate2 oxoglutarate aminotransferase, EC 2.6.1.23
   2-Oxoglutarate + L erythro 4 Hydroxyglutamate → 4 Hydroxy 2 oxoglutarate + L-Glutamate  (cytosol)
   Genes: YT_bin_22_GM000967

Genes: YT_bin_22_GM000544, YT_bin_22_GM002378, YT_bin_22_GM004110, YT_bin_22_GM000545, YT_bin_22_GM000676, YT_bin_22_GM002226, YT_bin_22_GM000774, YT_bin_22_GM000775, YT_bin_22_GM000846, YT_bin_22_GM000847, YT_bin_22_GM000967, YT_bin_22_GM000072, YT_bin_22_GM003535, YT_bin_22_GM002648, YT_bin_22_GM002201, YT_bin_22_GM003987, YT_bin_22_GM000798

Subsystem: Arginine and proline metabolism